One subsystem of GCA_003269275.1 (dienerlab/2026_strain_course), a genome-scale metabolic model of an organism or community that the file does not name: 25 reactions and 6 genes.

reaction | equation | compartment | EC | gene rule | PMID
D-Fructose-1,6-bisphosphate 1-phosphohydrolase | H2O + D-fructose-1,6-bisphosphate => Phosphate + D-fructose-6-phosphate | cytosol | 3.1.3.11 | QLTS01000002_1_19 | -
D-Fructose 6-phosphate:D-glyceraldehyde-3-phosphate glycolaldehyde transferase | D-fructose-6-phosphate + Glyceraldehyde3-phosphate <=> D-Xylulose5-phosphate + D-Erythrose4-phosphate | cytosol | 2.2.1.1 | QLTS01000001_1_262 | -
D-Ribulose-5-phosphate 3-epimerase | D-Ribulose5-phosphate <=> D-Xylulose5-phosphate | cytosol | 5.1.3.1 | QLTS01000001_1_155 | -
Sedoheptulose-7-phosphate:D-glyceraldehyde-3-phosphate glycolaldehyde transferase | Glyceraldehyde3-phosphate + Sedoheptulose7-phosphate <=> ribose-5-phosphate + D-Xylulose5-phosphate | cytosol | 2.2.1.1 | QLTS01000001_1_262 | -
D-ribose-5-phosphate aldose-ketose-isomerase | ribose-5-phosphate <=> D-Ribulose5-phosphate | cytosol | 5.3.1.6 | - | -
D-ribose-5-phosphate aldose-ketose-isomerase | alpha-D-Ribose 5-phosphate <=> D-Ribulose5-phosphate | cytosol | 5.3.1.6 | - | -
sedoheptulose-7-phosphate:D-glyceraldehyde-3-phosphate glycolaldehydetransferase | ribose-5-phosphate + Aminofructose 6-phosphate <=> Sedoheptulose7-phosphate + Iminoerythrose 4-phosphate | cytosol | 2.2.1.1 | QLTS01000001_1_262 | -
D-Sedoheptulose-7-phosphate:thiamin diphosphate glycolaldehydetransferase | TPP + Sedoheptulose7-phosphate <=> ribose-5-phosphate + 2-(1,2-Dihydroxyethyl)-TPP | cytosol | 2.2.1.1 | QLTS01000001_1_262 | -
D-xylulose-5-phosphate:thiamin diphosphate glycolaldehydetransferase | TPP + D-Xylulose5-phosphate <=> Glyceraldehyde3-phosphate + 2-(1,2-Dihydroxyethyl)-TPP | cytosol | 2.2.1.1 | QLTS01000001_1_262 | -
D-glyceraldehyde-3-phosphate aldose-ketose-isomerase | Glyceraldehyde3-phosphate <=> Glycerone-phosphate | cytosol | 5.3.1.1 | QLTS01000004_1_7 | -
D-fructose-1,6-bisphosphate D-glyceraldehyde-3-phosphate-lyase (glycerone-phosphate-forming) | D-fructose-1,6-bisphosphate <=> Glyceraldehyde3-phosphate + Glycerone-phosphate | cytosol | 4.1.2.13 | QLTS01000011_1_8 | -
Sedoheptulose 1,7-bisphosphate D-glyceraldehyde-3-phosphate-lyase | Sedoheptulose 1,7-bisphosphate <=> Glycerone-phosphate + D-Erythrose4-phosphate | cytosol | 4.1.2.13 | QLTS01000011_1_8 | -
D-Fructose 1-phosphate D-glyceraldehyde-3-phosphate-lyase | D-fructose-1-phosphate <=> Glycerone-phosphate + D-Glyceraldehyde | cytosol | 4.1.2.13 | QLTS01000011_1_8 | -
beta-D-fructose-1,6-bisphosphate D-glyceraldehyde-3-phosphate-lyase (glycerone-phosphate-forming) | 1,6-di-O-phosphonato-beta-D-fructofuranose <=> Glyceraldehyde3-phosphate + Glycerone-phosphate | cytosol | 4.1.2.13 | QLTS01000011_1_8 | -
D-Glyceraldehyde-3-phosphate:NAD+ oxidoreductase(phosphorylating) | Phosphate + NAD + Glyceraldehyde3-phosphate <=> H+ + NADH + 1,3-Bisphospho-D-glycerate | cytosol | 1.2.1.12 | QLTS01000004_1_6 | -
D-Glyceraldehyde-3-phosphate:NADP+ oxidoreductase(phosphorylating) | H+ + NADPH + 1,3-Bisphospho-D-glycerate => Phosphate + NADP + Glyceraldehyde3-phosphate | cytosol | 1.2.1.13 | QLTS01000004_1_6 | -
Sedoheptulose-7-phosphate:D-glyceraldehyde-3-phosphate glycolaldehyde transferase | Glyceraldehyde3-phosphate + Sedoheptulose7-phosphate <=> D-Xylulose5-phosphate + alpha-D-Ribose 5-phosphate | cytosol | 2.2.1.1 | QLTS01000001_1_262 | -
beta-D-Fructose 6-phosphate:D-glyceraldehyde-3-phosphate glycolaldehyde transferase | Glyceraldehyde3-phosphate + 6-O-phosphonato-beta-D-fructofuranose <=> D-Xylulose5-phosphate + D-Erythrose4-phosphate | cytosol | 2.2.1.1 | QLTS01000001_1_262 | -
sedoheptulose-7-phosphate:D-glyceraldehyde-3-phosphate glycolaldehydetransferase | Aminofructose 6-phosphate + alpha-D-Ribose 5-phosphate <=> Sedoheptulose7-phosphate + Iminoerythrose 4-phosphate | cytosol | 2.2.1.1 | QLTS01000001_1_262 | -
D-Sedoheptulose-7-phosphate:thiamin diphosphate glycolaldehydetransferase | TPP + Sedoheptulose7-phosphate <=> 2-(1,2-Dihydroxyethyl)-TPP + alpha-D-Ribose 5-phosphate | cytosol | 2.2.1.1 | QLTS01000001_1_262 | -
ATP:3-phospho-D-glycerate 1-phosphotransferase | ATP + 3-Phosphoglycerate <=> ADP + 1,3-Bisphospho-D-glycerate | cytosol | 2.7.2.3 | QLTS01000004_1_7 | -
Sedoheptulose 1,7-bisphosphate 1-phosphohydrolase | H2O + Sedoheptulose 1,7-bisphosphate => Phosphate + Sedoheptulose7-phosphate | cytosol | 3.1.3.37 | QLTS01000002_1_19 | -
beta-D-Fructose 1,6-bisphosphate 1-phosphohydrolase | H2O + 1,6-di-O-phosphonato-beta-D-fructofuranose => Phosphate + 6-O-phosphonato-beta-D-fructofuranose | cytosol | 3.1.3.11 | QLTS01000002_1_19 | -
Fructose-bisphosphatase | H2O + 1,6-di-O-phosphonato-beta-D-fructofuranose => Phosphate + D-fructose-6-phosphate | cytosol | 3.1.3.11 | QLTS01000002_1_19 | -
Ribulose Phosphate 3 Epimerase | L-ribulose-5-phosphate <=> L-Xylulose 5-phosphate | cytosol | 5.1.3.1 | QLTS01000001_1_155 | -

Genes: QLTS01000002_1_19, QLTS01000004_1_7, QLTS01000004_1_6, QLTS01000001_1_262, QLTS01000011_1_8, QLTS01000001_1_155

Subsystem: Calvin-Benson-Bassham cycle